reductive monocarboxylic acid cycle in an organism or community that the file does not name
Subsystem of GCA_000026225.1 (dienerlab/2026_strain_course), a genome-scale metabolic model of an organism or community that the file does not name. It holds 3 reactions and 4 genes.

1. propanoyl-CoA:formate C-propanoyltransferase (rxn04794_c0), EC 2.3.1.-, 2.3.1.54
   CoA + 2-Oxobutyrate → Formate + Propionyl-CoA  (cytosol)
   Genes: CU928158_2_1887 or CU928158_2_899 or CU928158_2_973
   KEGG R06987; MetaNetX MNXR102135

2. Acetyl-CoA:formate C-acetyltransferase (rxn00157_c0), EC 2.3.1.54
   Pyruvate + CoA → Acetyl-CoA + Formate  (cytosol)
   Genes: CU928158_2_1887 or CU928158_2_3599 or CU928158_2_899 or CU928158_2_973
   KEGG R00212; MetaNetX MNXR102514

3. pyruvate ferredoxin oxidoreductase (rxn05938_c0), EC 1.2.7.1
   H+ + CO2 + Acetyl-CoA + 2 Reducedferredoxin ⇌ Pyruvate + CoA + 2 Oxidizedferredoxin  (cytosol)